Organism: Escherichia coli
Category: Metabolite Pathway / Metabolic

Description:
Phospholipids are membrane components in E. coli. The major phospholipids of E. coli are phosphatidylethanolamine, phosphatidylglycerol, and cardiolipin. All phospholipids contain sn-glycerol-3-phosphate esterified with fatty acids at the sn-1 and sn-2 positions. The reaction starts from a glycerone phosphate (dihydroxyacetone phosphate) produced in glycolysis. The glycerone phosphate is transformed into an sn-glycerol 3-phosphate (glycerol 3 phosphate) by NADPH-driven glycerol-3-phosphate dehydrogenase. sn-Glycerol 3-phosphate is transformed to a 1-acyl-sn-glycerol 3-phosphate (lysophosphatidic acid). This can be achieved by an sn-glycerol-3-phosphate acyltransferase that interacts either with a long-chain acyl-CoA or with an acyl-[acp]. The 1-acyl-sn-glycerol 3-phosphate is transformed into a 1,2-diacyl-sn-glycerol 3-phosphate (phosphatidic acid) through a 1-acylglycerol-3-phosphate O-acyltransferase. This compound is then converted into a CPD-diacylglycerol through a CTP phosphatidate cytididyltransferase. CPD-diacylglycerol can be transformed either into an L-1-phosphatidylserine or an L-1-phosphatidylglycerol-phosphate through a phosphatidylserine synthase or a phosphatidylglycerophosphate synthase, respectively. The L-1-phosphatidylserine transforms into L-1-phosphatidylethanolamine through a phosphatidylserine decarboxylase. On the other hand, L-1-phosphatidylglycerol-phosphate gets transformed into an L-1-phosphatidyl-glycerol through a phosphatidylglycerophosphatase. These 2 products combine to produce a cardiolipin and an ethanolamine. The L-1 phosphatidyl-glycerol can also interact with cardiolipin synthase resulting in a glycerol and a cardiolipin.

Proteins:
1-acyl-sn-glycerol-3-phosphate acyltransferase (plsC, P26647); Cardiolipin synthase (clsA, P0A6H8); Glycerol-3-phosphate dehydrogenase [NAD(P)+] (gpsA, P0A6S7); Phosphatidylglycerophosphatase A (pgpA, P18200); CDP-diacylglycerol--serine O-phosphatidyltransferase (pssA, P23830); Putative cardiolipin synthase ybhO (clsB, P0AA84); Acyl carrier protein (acpP, P0A6A8); Glycerol-3-phosphate acyltransferase (plsB, P0A7A7); CDP-diacylglycerol--glycerol-3-phosphate 3-phosphatidyltransferase (pgsA, P0ABF8); cardiolipin synthase c (clsC, P75919); Phosphatidate cytidylyltransferase (cdsA, P0ABG1); Phosphatidylglycerophosphatase B (pgpB, P0A924)

Metabolites:
CDP-DG(19:1(9Z)/18:1(9Z)); CL(16:1(9Z)/16:1(9Z)/16:1(9Z)/16:1(9Z)); CL(16:1(9Z)/19:0cycv8c/16:1(9Z)/19:0cycv8c); Carbon dioxide; Coenzyme A; Cytidine monophosphate; Cytidine triphosphate; DG(19:1(9Z)/18:1(9Z)/0:0); Dihydroxyacetone phosphate; Ethanolamine; Glycerol; Glycerol 3-phosphate; Hydrogen Ion; L-Serine; LPA(18:1(9Z)/0:0); NADP; NADPH; Octadecenoyl-CoA (N-C18:1CoA); PE(19:iso/19:iso); PG(16:1(9Z)/16:1(9Z)); PGP(16:1(9Z)/16:1(9Z)); PGP(18:1(9Z)/18:1(9Z)); PS(19:iso/18:1(9Z)); PS(19:iso/19:iso); Phosphate; Pyrophosphate; Stearoyl-CoA; Water

Reactions:
1. Dihydroxyacetone phosphate + Hydrogen Ion + NADPH => NADP + Glycerol 3-phosphate; enzyme: glycerol-3-phosphate dehydrogenase (aerobic) (gpsA); EC 1.1.1.94
2. Acyl carrier protein (acpP) + Glycerol 3-phosphate => Acyl carrier protein (acpP) + LPA(18:1(9Z)/0:0); enzyme: Glycerol-3-phosphate acyltransferase (plsB)
3. LPA(18:1(9Z)/0:0) + Stearoyl-CoA => Coenzyme A + DG(19:1(9Z)/18:1(9Z)/0:0); enzyme: 1-acyl-sn-glycerol-3-phosphate acyltransferase (plsC)
4. Cytidine triphosphate + Hydrogen Ion + DG(19:1(9Z)/18:1(9Z)/0:0) => CDP-DG(19:1(9Z)/18:1(9Z)) + Pyrophosphate; enzyme: Phosphatidate cytidylyltransferase (cdsA)
5. CDP-DG(19:1(9Z)/18:1(9Z)) + Glycerol 3-phosphate => Cytidine monophosphate + Hydrogen Ion + PGP(18:1(9Z)/18:1(9Z)); enzyme: CDP-diacylglycerol--glycerol-3-phosphate 3-phosphatidyltransferase (pgsA)
6. CDP-DG(19:1(9Z)/18:1(9Z)) + L-Serine => Cytidine monophosphate + Hydrogen Ion + PS(19:iso/18:1(9Z)); enzyme: CDP-diacylglycerol--serine O-phosphatidyltransferase (pssA)
7. Acyl carrier protein (acpP) + LPA(18:1(9Z)/0:0) => Acyl carrier protein (acpP) + DG(19:1(9Z)/18:1(9Z)/0:0); enzyme: 1-acyl-sn-glycerol-3-phosphate acyltransferase (plsC)
8. Octadecenoyl-CoA (N-C18:1CoA) + Glycerol 3-phosphate => Coenzyme A + LPA(18:1(9Z)/0:0); enzyme: Glycerol-3-phosphate acyltransferase (plsB)
9. Hydrogen Ion + PS(19:iso/19:iso) => PE(19:iso/19:iso) + Carbon dioxide; enzyme: cardiolipin synthase c (clsC)
10. PGP(16:1(9Z)/16:1(9Z)) + Water => PG(16:1(9Z)/16:1(9Z)) + Phosphate; enzyme: phosphatidylglycerophosphatase (pgpB, pgpA)
11. PE(19:iso/19:iso) + PG(16:1(9Z)/16:1(9Z)) => Ethanolamine + CL(16:1(9Z)/19:0cycv8c/16:1(9Z)/19:0cycv8c); enzyme: cardiolipin synthase c (clsC)
12. 2 PG(16:1(9Z)/16:1(9Z)) => Glycerol + CL(16:1(9Z)/16:1(9Z)/16:1(9Z)/16:1(9Z)); enzyme: cardiolipin synthase (clsB, clsA)

Linked pathways:
glycolysis and pyruvate dehydrogenase (SMP00807)

References:
PMID 26443744, PMID 8041620, PMID 9278503, PMID 16738553, PMID 10074094, PMID 6251087, PMID 6997313, PMID 1557036, PMID 2995358, PMID 2002065, PMID 9205837, PMID 3042771, PMID 7610040, PMID 3003065, PMID 8195097, PMID 9097040, PMID 2846511, PMID 8940025

Pathway: Phospholipid Biosynthesis CL(16:1(9Z)/19:0cycw7/16:1(9Z)/19:0cycw7) (SMP0001641, PW001626)